Glycerolipid metabolism in Leifsonia xyli subsp. cynodontis DSM 46306
Subsystem of KBase model GCF_000470775.1, a genome-scale metabolic model of Leifsonia xyli subsp. cynodontis DSM 46306. It holds 3 reactions and 6 genes.
The model file names no subsystems; reactions are grouped by the subsystem or pathway that their identifiers have in BiGG, VMH, KEGG or MetaCyc, so a group may be only a fragment of its pathway.

1. ATP:glycerol 3-phosphotransferase (rxn00615_c0), EC 2.7.1.30
   ATP + Glycerol ⇌ ADP + H+ + Glycerol-3-phosphate  (cytosol)
   Genes: O159_RS01975
   KEGG R00847

2. Glycerol:NAD+ oxidoreductase (rxn00763_c0), EC 1.1.1.-, 1.1.1.1, 1.1.1.21
   NAD + Glycerol ⇌ NADH + H+ + D-Glyceraldehyde  (cytosol)
   Genes: O159_RS04320 and O159_RS04230
   KEGG R01036

3. D-Glyceraldehyde:NAD+ oxidoreductase (rxn01286_c0), EC 1.2.1.3
   H2O + NAD + D-Glyceraldehyde → NADH + 2 H+ + Glycerate  (cytosol)
   Genes: O159_RS03505 and O159_RS03510 and O159_RS04285
   KEGG R01752